Pathway: Carbon metabolism - Candidatus Riesia pediculicola
KEGG pathway rip01200
Organism: Candidatus Riesia pediculicola (Prokaryotes > Bacteria > Enterobacteria > Riesia)
The steps and any description are KEGG's general ones. This genome's genes are matched to them by orthology.
Only part of this genome's gene assignments is listed here.
Class: Pathway map

Glycolysis, core module involving three-carbon compounds (module M00002, complete in this genome)
Step 1: Glycerone phosphate <=> D-Glyceraldehyde 3-phosphate. D-Glyceraldehyde 3-phosphate <=> Glycerone phosphate (R01015, EC 5.3.1.1). Catalysed by triosephosphate isomerase (TIM): tpiA (RIEPE_0382).
Step 2: D-Glyceraldehyde 3-phosphate <=> 3-Phospho-D-glyceroyl phosphate. D-Glyceraldehyde 3-phosphate + Orthophosphate + NAD+ <=> 3-Phospho-D-glyceroyl phosphate + NADH + H+ (R01061, EC 1.2.1.12). Catalysed by glyceraldehyde 3-phosphate dehydrogenase (phosphorylating): gap (RIEPE_0127).
Step 3: 3-Phospho-D-glyceroyl phosphate <=> 3-Phospho-D-glycerate. ATP + 3-Phospho-D-glycerate <=> ADP + 3-Phospho-D-glyceroyl phosphate (R01512, EC 2.7.2.3). Catalysed by phosphoglycerate kinase: pgk (RIEPE_0220).
Step 4: 3-Phospho-D-glycerate <=> 2-Phospho-D-glycerate. 2-Phospho-D-glycerate <=> 3-Phospho-D-glycerate (R01518, EC 5.4.2.11). Catalysed by 2,3-bisphosphoglycerate-dependent phosphoglycerate mutase: RIEPE_0237.
Step 5: 2-Phospho-D-glycerate <=> Phosphoenolpyruvate. 2-Phospho-D-glycerate <=> Phosphoenolpyruvate + H2O (R00658, EC 4.2.1.11). Catalysed by enolase 1/2/3: eno (RIEPE_0213).
Step 6: Phosphoenolpyruvate => Pyruvate. ATP + Pyruvate <=> ADP + Phosphoenolpyruvate (R00200, EC 2.7.1.40). Catalysed by pyruvate kinase: pyk (RIEPE_0132).

Pentose phosphate pathway, non-oxidative phase, fructose-6P => ribose-5P (module M00007, complete in this genome)
Step 1: D-Fructose 6-phosphate + D-Glyceraldehyde 3-phosphate <=> D-Erythrose 4-phosphate + D-Xylulose 5-phosphate (R01067, EC 2.2.1.1). Catalysed by transketolase: tkt (RIEPE_0218).
Step 2: D-Erythrose 4-phosphate + D-Fructose 6-phosphate <=> Sedoheptulose 7-phosphate + D-Glyceraldehyde 3-phosphate. Sedoheptulose 7-phosphate + D-Glyceraldehyde 3-phosphate <=> D-Erythrose 4-phosphate + D-Fructose 6-phosphate (R08575, EC 2.2.1.2). Catalysed by transaldolase: RIEPE_0546.
Step 3: Sedoheptulose 7-phosphate + D-Glyceraldehyde 3-phosphate <=> D-Ribose 5-phosphate + D-Xylulose 5-phosphate (R01641, EC 2.2.1.1). Catalysed by transketolase: tkt.
Step 4: D-Xylulose 5-phosphate <=> D-Ribulose 5-phosphate. D-Ribulose 5-phosphate <=> D-Xylulose 5-phosphate (R01529, EC 5.1.3.1). Catalysed by ribulose-phosphate 3-epimerase: rpe (RIEPE_0536).
Step 5: D-Ribulose 5-phosphate <=> D-Ribose 5-phosphate. D-Ribose 5-phosphate <=> D-Ribulose 5-phosphate (R01056, EC 5.3.1.6). Catalysed by ribose 5-phosphate isomerase A: rpiA (RIEPE_0117).

Phosphate acetyltransferase-acetate kinase pathway, acetyl-CoA => acetate (module M00579, complete in this genome)
Step 1: Acetyl-CoA <=> Acetyl phosphate. Acetyl-CoA + Orthophosphate <=> CoA + Acetyl phosphate (R00230, EC 2.3.1.8). Catalysed by phosphate acetyltransferase: RIEPE_0509.
Step 2: Acetyl phosphate <=> Acetate. ATP + Acetate <=> ADP + Acetyl phosphate (R00315, EC 2.7.2.1). Catalysed by acetate kinase: ackA (RIEPE_0510).

Reductive pentose phosphate cycle (Calvin cycle) (module M00165, partly present)
Step 1: CO2 + D-Ribulose 1,5-bisphosphate => 3-Phospho-D-glycerate. Reaction R00024.
Step 2: 3-Phospho-D-glycerate <=> 3-Phospho-D-glyceroyl phosphate. Reaction R01512 (pgk), as in step 3 of module M00002.
Step 3: 3-Phospho-D-glyceroyl phosphate <=> D-Glyceraldehyde 3-phosphate. Reaction R01061 (gap), as in step 2 of module M00002.
Step 4: D-Glyceraldehyde 3-phosphate <=> Glycerone phosphate. Reaction R01015 (tpiA), as in step 1 of module M00002.
Step 5: D-Glyceraldehyde 3-phosphate + Glycerone phosphate <=> D-Fructose 1,6-bisphosphate. D-Fructose 1,6-bisphosphate <=> Glycerone phosphate + D-Glyceraldehyde 3-phosphate (R01068, EC 4.1.2.13). Catalysed by fructose-bisphosphate aldolase, class II: fbaA (RIEPE_0221).
Step 6: D-Fructose 1,6-bisphosphate => D-Fructose 6-phosphate. Reaction R00762.
Step 7: D-Fructose 6-phosphate + D-Glyceraldehyde 3-phosphate <=> D-Erythrose 4-phosphate + D-Xylulose 5-phosphate. Reaction R01067 (tkt), as in step 1 of module M00007.
Step 8: D-Erythrose 4-phosphate + Glycerone phosphate => Sedoheptulose 1,7-bisphosphate. Sedoheptulose 1,7-bisphosphate <=> Glycerone phosphate + D-Erythrose 4-phosphate (R01829, EC 4.1.2.13). Catalysed by fructose-bisphosphate aldolase, class II: fbaA.
Step 9: From the product of step 7: D-Erythrose 4-phosphate + D-Fructose 6-phosphate <=> Sedoheptulose 7-phosphate + D-Glyceraldehyde 3-phosphate. Reaction R08575 (RIEPE_0546), as in step 2 of module M00007.
Step 10: From the product of step 8: Sedoheptulose 1,7-bisphosphate => Sedoheptulose 7-phosphate. Reaction R01845.
Step 11: Sedoheptulose 7-phosphate + D-Glyceraldehyde 3-phosphate <=> D-Ribose 5-phosphate + D-Xylulose 5-phosphate. Reaction R01641 (tkt), as in step 3 of module M00007.
Step 12: D-Ribose 5-phosphate <=> D-Ribulose 5-phosphate. Reaction R01056 (rpiA), as in step 5 of module M00007.
Step 13: From the product of step 11: D-Xylulose 5-phosphate <=> D-Ribulose 5-phosphate. Reaction R01529 (rpe), as in step 4 of module M00007.
Step 14: D-Ribulose 5-phosphate => D-Ribulose 1,5-bisphosphate. Reaction R01523.

Glycolysis (Embden-Meyerhof pathway), glucose => pyruvate (module M00001, partly present)
Step 1: alpha-D-Glucose => alpha-D-Glucose 6-phosphate. Reaction R01786 or R02189 or R09085.
Step 2: alpha-D-Glucose 6-phosphate <=> D-Fructose 6-phosphate (R13199, EC 5.3.1.9). Catalysed by glucose-6-phosphate isomerase: pgi (RIEPE_0520).
Step 3: D-Fructose 6-phosphate => D-Fructose 1,6-bisphosphate. ATP + D-Fructose 6-phosphate <=> ADP + D-Fructose 1,6-bisphosphate (R00756, EC 2.7.1.11). Catalysed by 6-phosphofructokinase 1: pfkA (RIEPE_0034).
Step 4: D-Fructose 1,6-bisphosphate <=> Glycerone phosphate + D-Glyceraldehyde 3-phosphate. Reaction R01068 (fbaA), as in step 5 of module M00165.
Step 5: Glycerone phosphate <=> D-Glyceraldehyde 3-phosphate. Reaction R01015 (tpiA), as in step 1 of module M00002.
Step 6: D-Glyceraldehyde 3-phosphate <=> 3-Phospho-D-glyceroyl phosphate. Reaction R01061 (gap), as in step 2 of module M00002.
Step 7: 3-Phospho-D-glyceroyl phosphate <=> 3-Phospho-D-glycerate. Reaction R01512 (pgk), as in step 3 of module M00002.
Step 8: 3-Phospho-D-glycerate <=> 2-Phospho-D-glycerate. Reaction R01518 (RIEPE_0237), as in step 4 of module M00002.
Step 9: 2-Phospho-D-glycerate <=> Phosphoenolpyruvate. Reaction R00658 (eno), as in step 5 of module M00002.
Step 10: Phosphoenolpyruvate => Pyruvate. Reaction R00200 (pyk), as in step 6 of module M00002.

Further reactions
* Acetyl-CoA => Malonyl-CoA. ATP + Acetyl-CoA + HCO3- <=> ADP + Orthophosphate + Malonyl-CoA (R00742, EC 6.4.1.2). Catalysed by acetyl-CoA carboxylase, biotin carboxylase subunit: accC1 (RIEPE_0008), accC2 (RIEPE_0013); acetyl-CoA carboxylase carboxyl transferase subunit alpha: accA (RIEPE_0349); acetyl-CoA carboxylase carboxyl transferase subunit beta: accD (RIEPE_0506); acetyl-CoA carboxylase biotin carboxyl carrier protein: accB1 (RIEPE_0007), accB2 (RIEPE_0014).
* Succinate <=> Fumarate. Quinone + Succinate <=> Hydroquinone + Fumarate (R02164, EC 1.3.5.1). Catalysed by succinate dehydrogenase flavoprotein subunit: sdhA (RIEPE_0230); succinate dehydrogenase iron-sulfur subunit: RIEPE_0231; succinate dehydrogenase cytochrome b subunit: sdhC (RIEPE_0228); succinate dehydrogenase membrane anchor subunit: sdhD (RIEPE_0229).
* Fumarate <=> (S)-Malate. (S)-Malate <=> Fumarate + H2O (R01082, EC 4.2.1.2). Catalysed by fumarate hydratase, class II: fumC (RIEPE_0036).
* Succinate <=> Succinyl-CoA. ATP + Succinate + CoA <=> ADP + Orthophosphate + Succinyl-CoA (R00405, EC 6.2.1.5). Catalysed by succinyl-CoA synthetase alpha subunit: RIEPE_0235; succinyl-CoA synthetase beta subunit: RIEPE_0234.
* Glycine => L-Serine. 5,10-Methylenetetrahydrofolate + Glycine + H2O <=> Tetrahydrofolate + L-Serine (R00945, EC 2.1.2.1). Catalysed by glycine hydroxymethyltransferase: glyA (RIEPE_0331).
* Glycine => Ammonia. Glycine + Tetrahydrofolate + NAD+ <=> 5,10-Methylenetetrahydrofolate + Ammonia + CO2 + NADH + H+ (R01221, EC 1.4.1.27). Catalysed by dihydrolipoyl dehydrogenase: lpdA (RIEPE_0116).
* 10-Formyltetrahydrofolate => 5,10-Methenyltetrahydrofolate. 5,10-Methenyltetrahydrofolate + H2O <=> 10-Formyltetrahydrofolate + H+ (R01655, EC 3.5.4.9). Catalysed by methylenetetrahydrofolate dehydrogenase (NADP+) / methenyltetrahydrofolate cyclohydrolase: RIEPE_0300.
* 5,10-Methenyltetrahydrofolate => 5,10-Methylenetetrahydrofolate. 5,10-Methylenetetrahydrofolate + NADP+ <=> 5,10-Methenyltetrahydrofolate + NADPH (R01220, EC 1.5.1.5). Catalysed by methylenetetrahydrofolate dehydrogenase (NADP+) / methenyltetrahydrofolate cyclohydrolase: RIEPE_0300.
* (S)-Malate <=> Pyruvate + CO2. (S)-Malate + NADP+ <=> Pyruvate + CO2 + NADPH + H+ (R00216, EC 1.1.1.40). Catalysed by malate dehydrogenase (oxaloacetate-decarboxylating)(NADP+): RIEPE_0182.
* Dihydrolipoylprotein => Lipoylprotein. Dihydrolipoylprotein + NAD+ <=> Lipoylprotein + NADH + H+ (R03815, EC 1.8.1.4). Catalysed by dihydrolipoyl dehydrogenase: lpdA.
* 3-Phosphonooxypyruvate => O-Phospho-L-serine. O-Phospho-L-serine + 2-Oxoglutarate <=> 3-Phosphonooxypyruvate + L-Glutamate (R04173, EC 2.6.1.52). Catalysed by phosphoserine aminotransferase: RIEPE_0192.
* D-Ribose 5-phosphate <=> 5-Phospho-alpha-D-ribose 1-diphosphate. ATP + D-Ribose 5-phosphate <=> AMP + 5-Phospho-alpha-D-ribose 1-diphosphate (R01049, EC 2.7.6.1). Catalysed by ribose-phosphate pyrophosphokinase: RIEPE_0465.
* Pyruvate => Acetyl-CoA. Pyruvate + CoA + NAD+ <=> Acetyl-CoA + CO2 + NADH + H+ (R00209, EC 1.2.1.104). Catalysed by pyruvate dehydrogenase E1 component: RIEPE_0113; dihydrolipoyl dehydrogenase: lpdA; pyruvate dehydrogenase E2 component (dihydrolipoyllysine-residue acetyltransferase): RIEPE_0114.
* 2-Oxoglutarate => Succinyl-CoA. 2-Oxoglutarate + CoA + NAD+ <=> Succinyl-CoA + CO2 + NADH + H+ (R08549, EC 1.2.1.105). Catalysed by 2-oxoglutarate dehydrogenase E1 component: sucA (RIEPE_0232); dihydrolipoyl dehydrogenase: lpdA; 2-oxoglutarate dehydrogenase E2 component (dihydrolipoamide succinyltransferase): sucB (RIEPE_0233).
* alpha-D-Glucose 6-phosphate <=> beta-D-Fructose 6-phosphate (R02740, EC 5.3.1.9). Catalysed by glucose-6-phosphate isomerase: pgi.

Modules complete in this genome
* Glycolysis, core module involving three-carbon compounds (M00002)
* PRPP biosynthesis, ribose-5P => PRPP (M00005)
* Pentose phosphate pathway, non-oxidative phase, fructose-6P => ribose-5P (M00007)
* Phosphate acetyltransferase-acetate kinase pathway, acetyl-CoA => acetate (M00579)
* Pyruvate oxidation, pyruvate => acetyl-CoA (M00307)
